Ubiquinone and other terpenoid-quinone biosynthesis in Alistipes onderdonkii subsp. vulgaris
Subsystem of 2585117.3 (emmamglass/ProbioticsAndWomensHealth), a genome-scale metabolic model of Alistipes onderdonkii subsp. vulgaris. It holds 21 reactions and 24 genes.
The model file names no subsystems; reactions are grouped by the subsystem or pathway that their identifiers have in BiGG, VMH, KEGG or MetaCyc, so a group may be only a fragment of its pathway.
The model names genes by KEGG entries, such as aok:A3BBH6_09940. These are probably homologs, not this organism's own genes.

1. 4-hydroxy-3-polyprenylbenzoate carboxy-lyase (rxn33766_c), EC 4.1.1.-
   2-Polyprenylphenol + CO2 ⇌ 4-Hydroxy-3-polyprenylbenzoate + H+  (cytosol)
   Genes: aok:A3BBH6_09940 or aok:A3BBH6_03190

2. Polyisopentenylpyrolinate:4-hydroxybenzoate nonaprenyltransferase (rxn11643_c), EC 2.5.1.-, 2.5.1.39
   Polyprenyl diphosphate + 4-Hydroxybenzoate ⇌ PPi + H+ + 4-Hydroxy-3-polyprenylbenzoate  (cytosol)
   Genes: aok:A3BBH6_28080

3. R08774 (rxn15783_c), EC 2.1.1.201
   S-Adenosyl-L-methionine + 2-Polyprenyl-6-methoxy-1,4-benzoquinone ⇌ 2-Polyprenyl-3-methyl-6-methoxy-1,4-benzoquinone + S-Adenosyl-homocysteine + H+  (cytosol)
   Genes: ebv:F0358_08805 or aok:A3BBH6_09330

4. S-Adenosyl-L-Methione:Demethylmenaquinone Methyltransferase (rxn06831_c), EC 2.1.1.163
   2dmmq7 + S-Adenosyl-L-methionine ⇌ mql7 + S-Adenosyl-homocysteine + H+  (cytosol)
   Genes: ebv:F0358_08805 or aok:A3BBH6_09330

5. S-adenosyl-L-methione:demethylmenaquinol methyltransferase (rxn16584_c), EC 2.1.1.163
   Demethylmenaquinol + S-Adenosyl-L-methionine ⇌ Menaquinol + S-Adenosyl-homocysteine + H+  (cytosol)
   Genes: ebv:F0358_08805 or aok:A3BBH6_09330

6. R05614 (rxn32357_c), EC 2.1.1.64
   2-Octaprenyl-3-methyl-5-hydroxy-6-methoxy-1,4-benzoquinone + S-Adenosyl-L-methionine ⇌ Ubiquinone-8 + S-Adenosyl-homocysteine + 3 H+  (cytosol)
   Genes: hau:Haur_4270 or aok:A3BBH6_07360 or nsi:A6J88_04270 or psez:HME7025_01669 or svi:Svir_20390

7. S-Adenosyl-L-Methionine:3-(All-Trans-Octaprenyl)Benzene-1,2-Diol 2-O-Methyltransferase (rxn03395_c), EC 2.1.1.222
   2-Octaprenyl-6-hydroxyphenol + S-Adenosyl-L-methionine ⇌ 2-Octaprenyl-6-methoxyphenol + S-Adenosyl-homocysteine + H+  (cytosol)
   Genes: hau:Haur_4270 or aok:A3BBH6_07360 or nsi:A6J88_04270 or psez:HME7025_01669 or svi:Svir_20390

8. S-Adenosyl-L-Methionine:3-Polyprenylcatechol 1-O-Methyltransferase; (rxn33220_c), EC 2.1.1.-, 2.1.1.222
   3-Polyprenylcatechol + S-Adenosyl-L-methionine ⇌ 2-Polyprenyl-6-methoxyphenol + S-Adenosyl-homocysteine + H+  (cytosol)
   Genes: hau:Haur_4270 or aok:A3BBH6_07360 or nsi:A6J88_04270 or psez:HME7025_01669 or svi:Svir_20390

9. R08781 (rxn15785_c), EC 2.1.1.114, 2.1.1.64
   2-Polyprenyl-3-methyl-5-hydroxy-6-methoxy-1,4-benzoquinone + S-Adenosyl-L-methionine ⇌ Q + S-Adenosyl-homocysteine  (cytosol)
   Genes: hau:Haur_4270 or aok:A3BBH6_07360 or nsi:A6J88_04270 or psez:HME7025_01669 or svi:Svir_20390

10. Nadh:Menaquinone Oxidoreductase (rxn11156_c), EC 1.6.5.2
   NADH + H+ + mql7 ⇌ NAD + Menaquinol  (cytosol)
   Genes: bbp:BBPR_1114

11. rxn03397_c, EC 2.1.1.201
   2-Octaprenyl-6-methoxy-1,4-benzoquinone + S-Adenosyl-L-methionine → 2-Octaprenyl-3-methyl-6-methoxy-1,4-benzoquinone + S-Adenosyl-homocysteine + H+  (cytosol)
   Genes: ebv:F0358_08805 or aok:A3BBH6_09330

12. Tyrosine Transaminase (rxn37937_c), EC 2.6.1.1, 2.6.1.5, 2.6.1.57
   L-Tyrosine + 2-Oxoglutarate ⇌ p-hydroxyphenylpyruvate + L-Glutamate  (cytosol)
   Genes: aok:A3BBH6_05320 or mdv:C5Q96_00430 or aok:A3BBH6_26380

13. Sephchc Synthase (rxn17648_c), EC 2.2.1.9
   Isochorismate + 2-Oxoglutarate + H+ → CO2 + 2-Succinyl-5-enolpyruvyl-6-hydroxy-3-cyclohexene-1-carboxylate  (cytosol)
   Genes: tpi:TREPR_2540

14. 5-Enolpyruvoyl-6-Hydroxy-2-Succinylcyclohex-3-Ene-1-Carboxylate Pyruvate-Lyase [(1R,6R)-6-Hydroxy-2-Succinylcyclohexa-2,4-Diene-1-Carboxylate-Forming] (rxn25492_c), EC 4.2.99.20
   2-Succinyl-5-enolpyruvyl-6-hydroxy-3-cyclohexene-1-carboxylate → SHCHC + Pyruvate  (cytosol)
   Genes: elt:FGE20_06370

15. 4-Hydroxybenzoyl-CoA hydrolase (rxn00965_c), EC 3.1.2.23
   4-Hydroxybenzoyl-CoA + H2O → CoA + H+ + 4-Hydroxybenzoate  (cytosol)
   Genes: nov:TQ38_007520 or ppud:DW66_4438

16. All-Trans-Octaprenyl-Diphosphate:4-Hydroxybenzoate 3-Octaprenyltransferase (rxn03893_c), EC 2.5.1.-, 2.5.1.39
   Farnesylfarnesylgeraniol + 4-Hydroxybenzoate → 3-Octaprenyl-4-hydroxybenzoate + PPi + H+  (cytosol)
   Genes: aok:A3BBH6_28080

17. 1,4-dihydroxy-2-naphthoyl-CoA hydrolase (rxn25494_c), EC 3.1.2.28
   1,4-Dihydroxy-2-naphthoyl-CoA + H2O → 1-4-Dihydroxy-2-naphthoate + CoA + H+  (cytosol)
   Genes: tsy:THSYN_06880

18. rxn04673 (rxn04673_c), EC 2.5.1.-
   Phytyl diphosphate + 1-4-Dihydroxy-2-naphthoate → Demethylphylloquinone + CO2 + PPi + 2 H+  (cytosol)
   Genes: aok:A3BBH6_20080

19. rxn04674 (rxn04674_c), EC 2.1.1.163
   Demethylphylloquinone + S-Adenosyl-L-methionine → Vitamin K1 + S-Adenosyl-homocysteine + H+  (cytosol)
   Genes: ebv:F0358_08805 or aok:A3BBH6_09330

20. futalosine ribohydrolase (rxn14263_c), EC 3.2.2.26
   Futalosine + H2O ⇌ Dehypoxanthine futalosine + HYXN  (cytosol)
   Genes: aok:A3BBH6_14840

21. R08588 (rxn15754_c), EC 1.21.-.-
   Dehypoxanthine futalosine → Cyclic de-hypoxanthine futalosine + 2 H+  (cytosol)
   Genes: aok:A3BBH6_19930 or tmai:FVE67_02820 or llu:AKJ09_06556